One subsystem of EMBL GEMs Prevotella aff ruminicola Tc2 24 TC2 24, a genome-scale metabolic model of Prevotella aff ruminicola Tc2 24 TC2 24: 105 reactions and 32 genes.
The model file names no subsystems; reactions are grouped by the subsystem or pathway that their identifiers have in BiGG, VMH, KEGG or MetaCyc, so a group may be only a fragment of its pathway.

1. 3-oxoacyl-[acyl-carrier-protein] reductase (n-C4:0), EC 1.1.1.100
   Acetoacetyl-ACP + H+ + NADPH ⇌ (3R)-3-Hydroxyacyl-[acyl-carrier protein] + NADP+  (cytosol)
   Genes: WP_091899851.1 or WP_091914402.1 or WP_091916401.1

2. 3-hydroxyacyl-[acyl-carrier-protein] dehydratase (n-C4:0), EC 4.2.1.58
   (3R)-3-Hydroxyacyl-[acyl-carrier protein] → But-2-enoyl-[acyl-carrier protein] + H2O  (cytosol)

3. Enoyl-[acyl-carrier-protein] reductase (NADH) (n-C4:0), EC 2.3.1.-
   But-2-enoyl-[acyl-carrier protein] + H+ + NADH → Butyryl-ACP (n-C4:0ACP) + NAD+  (cytosol)

4. 3-oxoacyl-[acyl-carrier-protein] synthase (n-C6:0), EC 2.3.1.86
   Butyryl-ACP (n-C4:0ACP) + H+ + Malonyl-[acyl-carrier protein] → 3-Oxohexanoyl-[acyl-carrier protein] + Acyl carrier protein + CO2  (cytosol)
   Genes: WP_091900258.1 or WP_091901094.1 or WP_091914365.1

5. 3-oxoacyl-[acyl-carrier-protein] reductase (n-C6:0), EC 2.3.1.86
   3-Oxohexanoyl-[acyl-carrier protein] + H+ + NADPH ⇌ (R)-3-Hydroxyhexanoyl-[acyl-carrier protein] + NADP+  (cytosol)
   Genes: WP_091899851.1 or WP_091914402.1 or WP_091916401.1

6. 3-hydroxyacyl-[acyl-carrier-protein] dehydratase (n-C6:0), EC 4.2.1.59
   (R)-3-Hydroxyhexanoyl-[acyl-carrier protein] → H2O + Trans-Hex-2-enoyl-[acyl-carrier protein]  (cytosol)

7. Enoyl-[acyl-carrier-protein] reductase (NADH) (n-C6:0), EC 2.3.1.-
   H+ + NADH + Trans-Hex-2-enoyl-[acyl-carrier protein] → Hexanoyl-ACP (n-C6:0ACP) + NAD+  (cytosol)

8. 3-oxoacyl-[acyl-carrier-protein] synthase (n-C8:0), EC 2.3.1.86
   H+ + Hexanoyl-ACP (n-C6:0ACP) + Malonyl-[acyl-carrier protein] → 3-Oxooctanoyl-[acyl-carrier protein] + Acyl carrier protein + CO2  (cytosol)
   Genes: WP_091900258.1 or WP_091901094.1 or WP_091914365.1

9. 3-oxoacyl-[acyl-carrier-protein] reductase (n-C8:0), EC 2.3.1.86
   3-Oxooctanoyl-[acyl-carrier protein] + H+ + NADPH ⇌ (R)-3-Hydroxyoctanoyl-[acyl-carrier protein] + NADP+  (cytosol)
   Genes: WP_091899851.1 or WP_091914402.1 or WP_091916401.1

10. Acyl-[acyl-carrier-protein] synthetase (n-C14:0), EC 6.2.1.20
   Acyl carrier protein + ATP + Tetradecanoate (n-C14:0) → AMP + Myristoyl-ACP (n-C14:0ACP) + Diphosphate  (cytosol)
   Genes: WP_091914131.1

11. 3-oxoacyl-[acyl-carrier-protein] synthase (n-C16:0), EC 2.3.1.86
   H+ + Malonyl-[acyl-carrier protein] + Myristoyl-ACP (n-C14:0ACP) → 3-Oxohexadecanoyl-[acyl-carrier protein] + Acyl carrier protein + CO2  (cytosol)
   Genes: WP_091900258.1 or WP_091901094.1 or WP_091914365.1

12. 3-oxoacyl-[acyl-carrier-protein] reductase (n-C16:0), EC 2.3.1.86
   3-Oxohexadecanoyl-[acyl-carrier protein] + H+ + NADPH ⇌ R-3-hydroxypalmitoyl-[acyl-carrier protein] + NADP+  (cytosol)
   Genes: WP_091899851.1 or WP_091914402.1 or WP_091916401.1

13. 3-hydroxyacyl-[acyl-carrier-protein] dehydratase (n-C16:0), EC 4.2.1.59
   R-3-hydroxypalmitoyl-[acyl-carrier protein] → H2O + Trans-Hexadec-2-enoyl-[acyl-carrier protein]  (cytosol)

14. Enoyl-[acyl-carrier-protein] reductase (NADH) (n-C16:0), EC 1.3.1.9
   H+ + NADH + Trans-Hexadec-2-enoyl-[acyl-carrier protein] → NAD+ + Palmitoyl-ACP (n-C16:0ACP)  (cytosol)

15. 3-oxoacyl-[acyl-carrier-protein] synthase (n-C18:0), EC 2.3.1.41
   H+ + Malonyl-[acyl-carrier protein] + Palmitoyl-ACP (n-C16:0ACP) → 3-Oxooctadecanoyl-[acyl-carrier protein] + Acyl carrier protein + CO2  (cytosol)
   Genes: WP_091900258.1 or WP_091901094.1 or WP_091914365.1

16. 3-oxoacyl-[acyl-carrier-protein] reductase (n-C18:0), EC 1.1.1.100
   3-Oxooctadecanoyl-[acyl-carrier protein] + H+ + NADPH ⇌ (R)-3-Hydroxyoctadecanoyl-[acyl-carrier protein] + NADP+  (cytosol)
   Genes: WP_091899851.1 or WP_091914402.1 or WP_091916401.1

17. 3-hydroxyacyl-[acyl-carrier-protein] dehydratase (n-C18:0), EC 4.2.1.61
   (R)-3-Hydroxyoctadecanoyl-[acyl-carrier protein] → H2O + Trans-octadec-2-enoyl-[acyl-carrier protein]  (cytosol)

18. Enoyl-[acyl-carrier-protein] reductase (NADH) (n-C18:0), EC 1.3.1.9
   H+ + NADH + Trans-octadec-2-enoyl-[acyl-carrier protein] → NAD+ + Octadecanoyl-ACP (n-C18:0ACP)  (cytosol)

19. Acyl-[acyl-carrier-protein] synthetase  (n-C14:1), EC 6.2.1.20
   Acyl carrier protein + ATP + Tetradecenoate (n-C14:1) → AMP + Diphosphate + Cis-tetradec-7-enoyl-[acyl-carrier protein] (n-C14:1)  (cytosol)
   Genes: WP_091914131.1

20. 3-oxoacyl-[acyl-carrier-protein] synthase (n-C16:1), EC 2.3.1.41
   H+ + Malonyl-[acyl-carrier protein] + Cis-tetradec-7-enoyl-[acyl-carrier protein] (n-C14:1) → 3-oxo-cis-palm-9-eoyl-[acyl-carrier protein] + Acyl carrier protein + CO2  (cytosol)
   Genes: WP_091900258.1 or WP_091901094.1 or WP_091914365.1

21. 3-oxoacyl-[acyl-carrier-protein] reductase (n-C16:1), EC 1.1.1.100
   3-oxo-cis-palm-9-eoyl-[acyl-carrier protein] + H+ + NADPH → (R)-3-hydroxy-cis-palm-9-eoyl-[acyl-carrier protein] + NADP+  (cytosol)
   Genes: WP_091899851.1 or WP_091914402.1 or WP_091916401.1

22. 3-hydroxyacyl-[acyl-carrier-protein] dehydratase (n-C16:1), EC 4.2.1.61
   (R)-3-hydroxy-cis-palm-9-eoyl-[acyl-carrier protein] → H2O + Trans-3-cis-9-palmitoleoyl-[acyl-carrier protein]  (cytosol)

23. Enoyl-[acyl-carrier-protein] reductase (NADH) (n-C16:1), EC 1.3.1.9
   H+ + NADH + Trans-3-cis-9-palmitoleoyl-[acyl-carrier protein] → Cis-hexadec-9-enoyl-[acyl-carrier protein] (n-C16:1) + NAD+  (cytosol)

24. 3-oxoacyl-[acyl-carrier-protein] synthase (n-C18:1), EC 2.3.1.179
   H+ + Cis-hexadec-9-enoyl-[acyl-carrier protein] (n-C16:1) + Malonyl-[acyl-carrier protein] → 3-oxo-cis-vacc-11-enoyl-[acyl-carrier protein] + Acyl carrier protein + CO2  (cytosol)
   Genes: WP_091900258.1 or WP_091901094.1 or WP_091914365.1

25. 3-oxoacyl-[acyl-carrier-protein] reductase (n-C18:1), EC 1.1.1.100
   3-oxo-cis-vacc-11-enoyl-[acyl-carrier protein] + H+ + NADPH → (R)-3-hydroxy-cis-vacc-11-enoyl-[acyl-carrier protein] + NADP+  (cytosol)
   Genes: WP_091899851.1 or WP_091914402.1 or WP_091916401.1

26. 3-hydroxyacyl-[acyl-carrier-protein] dehydratase (n-C18:1), EC 4.2.1.61
   (R)-3-hydroxy-cis-vacc-11-enoyl-[acyl-carrier protein] → H2O + Trans-3-cis-11-vacceoyl-[acyl-carrier protein]  (cytosol)

27. Enoyl-[acyl-carrier-protein] reductase (NADH) (n-C18:1), EC 1.3.1.9
   H+ + NADH + Trans-3-cis-11-vacceoyl-[acyl-carrier protein] → NAD+ + Cis-octadec-11-enoyl-[acyl-carrier protein] (n-C18:1)  (cytosol)

28. Acyl-[acyl-carrier-protein] synthetase  (n-C16:0), EC 6.2.1.20
   Acyl carrier protein + ATP + Hexadecanoate (n-C16:0) → AMP + Palmitoyl-ACP (n-C16:0ACP) + Diphosphate  (cytosol)
   Genes: WP_091914131.1

29. Acyl-[acyl-carrier-protein] synthetase  (n-C16:1)
   Acyl carrier protein + ATP + Hexadecenoate (n-C16:1) → AMP + Cis-hexadec-9-enoyl-[acyl-carrier protein] (n-C16:1) + Diphosphate  (cytosol)
   Genes: WP_091914131.1

30. Acyl-[acyl-carrier-protein] synthetase  (n-C18:1)
   Acyl carrier protein + ATP + Octadecenoate (n-C18:1) → AMP + Cis-octadec-11-enoyl-[acyl-carrier protein] (n-C18:1) + Diphosphate  (cytosol)
   Genes: WP_091914131.1

31. Acyl-[acyl-carrier-protein] synthetase  (n-C18:0), EC 6.2.1.20
   Acyl carrier protein + ATP + Octadecanoate (n-C18:0) → AMP + Octadecanoyl-ACP (n-C18:0ACP) + Diphosphate  (cytosol)
   Genes: WP_091914131.1

32. Acyl-[acyl-carrier-protein] synthetase  (n-C12:0), EC 6.2.1.
   Acyl carrier protein + ATP + Dodecanoate (n-C12:0) → AMP + Dodecanoyl-ACP (n-C12:0ACP) + Diphosphate  (cytosol)
   Genes: WP_091914131.1

33. 3-oxoacyl-[acyl-carrier-protein] synthase (n-C14:0), EC 2.3.1.86
   Dodecanoyl-ACP (n-C12:0ACP) + H+ + Malonyl-[acyl-carrier protein] → 3-Oxotetradecanoyl-[acyl-carrier protein] + Acyl carrier protein + CO2  (cytosol)
   Genes: WP_091900258.1 or WP_091901094.1 or WP_091914365.1

34. 3-oxoacyl-[acyl-carrier-protein] reductase (n-C14:0), EC 2.3.1.86
   3-Oxotetradecanoyl-[acyl-carrier protein] + H+ + NADPH ⇌ (R)-3-Hydroxytetradecanoyl-[acyl-carrier protein] + NADP+  (cytosol)
   Genes: WP_091899851.1 or WP_091914402.1 or WP_091916401.1

35. Acyl-[acyl-carrier-protein] synthetase  (n-C10:0), EC 6.2.1.20
   Acyl carrier protein + ATP + Decanoate (n-C10:0) → AMP + Decanoyl-ACP (n-C10:0ACP) + Diphosphate  (cytosol)
   Genes: WP_091914131.1

36. 3-oxoacyl-[acyl-carrier-protein] synthase (n-C12:0), EC 2.3.1.86
   Decanoyl-ACP (n-C10:0ACP) + H+ + Malonyl-[acyl-carrier protein] → 3-Oxododecanoyl-[acyl-carrier protein] + Acyl carrier protein + CO2  (cytosol)
   Genes: WP_091900258.1 or WP_091901094.1 or WP_091914365.1

37. 3-oxoacyl-[acyl-carrier-protein] reductase (n-C12:0), EC 2.3.1.86
   3-Oxododecanoyl-[acyl-carrier protein] + H+ + NADPH ⇌ (R)-3-Hydroxydodecanoyl-[acyl-carrier protein] + NADP+  (cytosol)
   Genes: WP_091899851.1 or WP_091914402.1 or WP_091916401.1

38. 3-hydroxyacyl-[acyl-carrier-protein] dehydratase (n-C12:0), EC 4.2.1.59
   (R)-3-Hydroxydodecanoyl-[acyl-carrier protein] → H2O + Trans-Dodec-2-enoyl-[acyl-carrier protein]  (cytosol)

39. Enoyl-[acyl-carrier-protein] reductase (NADH) (n-C12:0), EC 2.3.1.-
   H+ + NADH + Trans-Dodec-2-enoyl-[acyl-carrier protein] → Dodecanoyl-ACP (n-C12:0ACP) + NAD+  (cytosol)

40. Acyl-[acyl-carrier-protein] synthetase  (n-C8:0), EC 6.2.1.
   Acyl carrier protein + ATP + Octanoate (n-C8:0) → AMP + Octanoyl-ACP (n-C8:0ACP) + Diphosphate  (cytosol)
   Genes: WP_091914131.1

41. 3-oxoacyl-[acyl-carrier-protein] synthase (n-C10:0), EC 2.3.1.86
   H+ + Malonyl-[acyl-carrier protein] + Octanoyl-ACP (n-C8:0ACP) → 3-Oxodecanoyl-[acyl-carrier protein] + Acyl carrier protein + CO2  (cytosol)
   Genes: WP_091900258.1 or WP_091901094.1 or WP_091914365.1

42. 3-oxoacyl-[acyl-carrier-protein] reductase (n-C10:0), EC 2.3.1.86
   3-Oxodecanoyl-[acyl-carrier protein] + H+ + NADPH ⇌ (R)-3-Hydroxydecanoyl-[acyl-carrier protein] + NADP+  (cytosol)
   Genes: WP_091899851.1 or WP_091914402.1 or WP_091916401.1

43. 3-hydroxyacyl-[acyl-carrier-protein] dehydratase (n-C10:0), EC 4.2.1.59
   (R)-3-Hydroxydecanoyl-[acyl-carrier protein] → H2O + Trans-Dec-2-enoyl-[acyl-carrier protein]  (cytosol)

44. Trans-2-decenoyl-ACP isomerase
   Trans-Dec-2-enoyl-[acyl-carrier protein] ⇌ Cis-dec-3-enoyl-[acyl-carrier protein] (n-C10:1)  (cytosol)

45. 3-oxoacyl-[acyl-carrier-protein] synthase (n-C12:1), EC 2.3.1.41
   Cis-dec-3-enoyl-[acyl-carrier protein] (n-C10:1) + H+ + Malonyl-[acyl-carrier protein] → 3-oxo-cis-dodec-5-enoyl-[acyl-carrier protein] + Acyl carrier protein + CO2  (cytosol)
   Genes: WP_091900258.1 or WP_091901094.1 or WP_091914365.1

46. 3-oxoacyl-[acyl-carrier-protein] reductase (n-C12:1), EC 1.1.1.100
   3-oxo-cis-dodec-5-enoyl-[acyl-carrier protein] + H+ + NADPH → (R)-3-hydroxy-cis-dodec-5-enoyl-[acyl-carrier protein] + NADP+  (cytosol)
   Genes: WP_091899851.1 or WP_091914402.1 or WP_091916401.1

47. 3-hydroxyacyl-[acyl-carrier-protein] dehydratase (n-C12:1), EC 4.2.1.61
   (R)-3-hydroxy-cis-dodec-5-enoyl-[acyl-carrier protein] → H2O + Trans-3-cis-5-dodecenoyl-[acyl-carrier protein]  (cytosol)

48. Enoyl-[acyl-carrier-protein] reductase (NADH) (n-C12:1), EC 1.3.1.9
   H+ + NADH + Trans-3-cis-5-dodecenoyl-[acyl-carrier protein] → Cis-dodec-5-enoyl-[acyl-carrier protein] (n-C12:1) + NAD+  (cytosol)

49. 3-oxoacyl-[acyl-carrier-protein] synthase (n-C14:1), EC 2.3.1.41
   Cis-dodec-5-enoyl-[acyl-carrier protein] (n-C12:1) + H+ + Malonyl-[acyl-carrier protein] → 3-oxo-cis-myristol-7-eoyl-[acyl-carrier protein] + Acyl carrier protein + CO2  (cytosol)
   Genes: WP_091900258.1 or WP_091901094.1 or WP_091914365.1

50. 3-oxoacyl-[acyl-carrier-protein] reductase (n-C14:1), EC 1.1.1.100
   3-oxo-cis-myristol-7-eoyl-[acyl-carrier protein] + H+ + NADPH → (R)-3-hydroxy-cis-myristol-7-eoyl-[acyl-carrier protein] + NADP+  (cytosol)
   Genes: WP_091899851.1 or WP_091914402.1 or WP_091916401.1

51. 3-hydroxyacyl-[acyl-carrier-protein] dehydratase (n-C14:1), EC 4.2.1.61
   (R)-3-hydroxy-cis-myristol-7-eoyl-[acyl-carrier protein] → H2O + Trans-3-cis-7-myristoleoyl-[acyl-carrier protein]  (cytosol)

52. Enoyl-[acyl-carrier-protein] reductase (NADH) (n-C14:1), EC 1.3.1.9
   H+ + NADH + Trans-3-cis-7-myristoleoyl-[acyl-carrier protein] → NAD+ + Cis-tetradec-7-enoyl-[acyl-carrier protein] (n-C14:1)  (cytosol)

53. D-alanine-D-alanine ligase (reversible), EC 6.3.2.4
   2 D-Alanine + ATP ⇌ ADP + D-Alanyl-D-alanine + H+ + Phosphate  (cytosol)
   Genes: WP_091917057.1

54. UDP-N-acetylmuramoyl-L-alanyl-D-glutamyl-meso-2,6-diaminopimeloyl-D-alanyl-D-alanine synthetase, EC 6.3.2.10
   D-Alanyl-D-alanine + ATP + UDP-N-acetylmuramoyl-L-alanyl-D-gamma-glutamyl-meso-2,6-diaminopimelate → ADP + H+ + Phosphate + UDP-N-acetylmuramoyl-L-alanyl-D-glutamyl-meso-2,6-diaminopimeloyl-D-alanyl-D-alanine  (cytosol)
   Genes: WP_091917039.1

55. Phospho-N-acetylmuramoyl-pentapeptide-transferase (meso-2,6-diaminopimelate), EC 2.7.8.13
   Undecaprenyl phosphate + UDP-N-acetylmuramoyl-L-alanyl-D-glutamyl-meso-2,6-diaminopimeloyl-D-alanyl-D-alanine → Undecaprenyl-diphospho-N-acetylmuramoyl-L-alanyl-D-glutamyl-meso-2,6-diaminopimeloyl-D-alanyl-D-alanine + UMP  (cytosol)
   Genes: WP_091901705.1

56. UDP-N-acetylglucosamine-N-acetylmuramyl-(pentapeptide)pyrophosphoryl-undecaprenol N-acetylglucosamine transferase, EC 2.4.1.227
   UDP-N-acetyl-D-glucosamine + Undecaprenyl-diphospho-N-acetylmuramoyl-L-alanyl-D-glutamyl-meso-2,6-diaminopimeloyl-D-alanyl-D-alanine → H+ + Undecaprenyl-diphospho-N-acetylmuramoyl-(N-acetylglucosamine)-L-ala-D-glu-meso-2,6-diaminopimeloyl-D-ala-D-ala + UDP  (cytosol)
   Genes: WP_091901697.1

57. Fatty-acid-CoA ligase (decanoate transport via vectoral Co-A coupling)
   ATP [cytosol] + CoA [cytosol] + Decanoate (n-C10:0) [periplasm] + H+ [periplasm] → AMP [cytosol] + Decanoyl-CoA (n-C10:0CoA) [cytosol] + H+ [cytosol] + Diphosphate [cytosol]
   Genes: WP_091914129.1 or WP_091915869.1

58. Fatty-acid-CoA thioesterase (decanoate), EC 3.1.2.2
   Decanoyl-CoA (n-C10:0CoA) + H2O → CoA + Decanoate (n-C10:0) + H+  (cytosol)

59. Fatty-acid-CoA ligase (dodecanoate transport via vectoral Co-A coupling)
   ATP [cytosol] + CoA [cytosol] + Dodecanoate (n-C12:0) [periplasm] + H+ [periplasm] → AMP [cytosol] + Dodecanoyl-CoA (n-C12:0CoA) [cytosol] + H+ [cytosol] + Diphosphate [cytosol]
   Genes: WP_091914129.1 or WP_091915869.1

60. Fatty-acid-CoA thioesterase (dodecanoate), EC 3.1.2.2
   Dodecanoyl-CoA (n-C12:0CoA) + H2O → CoA + Dodecanoate (n-C12:0) + H+  (cytosol)

61. Fatty-acid-CoA ligase (tetradecanoate transport via vectoral Co-A coupling)
   ATP [cytosol] + CoA [cytosol] + H+ [periplasm] + Tetradecanoate (n-C14:0) [periplasm] → AMP [cytosol] + H+ [cytosol] + Diphosphate [cytosol] + Tetradecanoyl-CoA (n-C14:0CoA) [cytosol]
   Genes: WP_091914129.1 or WP_091915869.1

62. Fatty-acid-CoA thioesterase (tetradecanoate), EC 3.1.2.2
   H2O + Tetradecanoyl-CoA (n-C14:0CoA) → CoA + H+ + Tetradecanoate (n-C14:0)  (cytosol)

63. Fatty-acid-CoA ligase (tetradecenoate transport via vectoral Co-A coupling)
   ATP [cytosol] + CoA [cytosol] + H+ [periplasm] + Tetradecenoate (n-C14:1) [periplasm] → AMP [cytosol] + H+ [cytosol] + Diphosphate [cytosol] + Tetradecenoyl-CoA (n-C14:1CoA) [cytosol]
   Genes: WP_091914129.1 or WP_091915869.1

64. Fatty-acid-CoA thioesterase (tetradecenoate)
   H2O + Tetradecenoyl-CoA (n-C14:1CoA) → CoA + H+ + Tetradecenoate (n-C14:1)  (cytosol)

65. Fatty-acid-CoA ligase (hexadecanoate transport via vectoral Co-A coupling)
   ATP [cytosol] + CoA [cytosol] + H+ [periplasm] + Hexadecanoate (n-C16:0) [periplasm] → AMP [cytosol] + H+ [cytosol] + Palmitoyl-CoA (n-C16:0CoA) [cytosol] + Diphosphate [cytosol]
   Genes: WP_091914129.1 or WP_091915869.1

66. Fatty-acid-CoA thioesterase (hexadecanoate), EC 3.1.2.22
   H2O + Palmitoyl-CoA (n-C16:0CoA) → CoA + H+ + Hexadecanoate (n-C16:0)  (cytosol)

67. Fatty-acid-CoA ligase (hexadecenoate transport via vectoral Co-A coupling)
   ATP [cytosol] + CoA [cytosol] + H+ [periplasm] + Hexadecenoate (n-C16:1) [periplasm] → AMP [cytosol] + H+ [cytosol] + Hexadecenoyl-CoA (n-C16:1CoA) [cytosol] + Diphosphate [cytosol]
   Genes: WP_091914129.1 or WP_091915869.1

68. Fatty-acid-CoA thioesterase (hexadecenoate)
   H2O + Hexadecenoyl-CoA (n-C16:1CoA) → CoA + H+ + Hexadecenoate (n-C16:1)  (cytosol)

69. Fatty-acid-CoA ligase (octadecanoate transport via vectoral Co-A coupling)
   ATP [cytosol] + CoA [cytosol] + H+ [periplasm] + Octadecanoate (n-C18:0) [periplasm] → AMP [cytosol] + H+ [cytosol] + Diphosphate [cytosol] + Stearoyl-CoA (n-C18:0CoA) [cytosol]
   Genes: WP_091914129.1 or WP_091915869.1

70. Fatty-acid-CoA ligase (octadecenoate transport via vectoral Co-A coupling)
   ATP [cytosol] + CoA [cytosol] + H+ [periplasm] + Octadecenoate (n-C18:1) [periplasm] → AMP [cytosol] + H+ [cytosol] + Octadecenoyl-CoA (n-C18:1CoA) [cytosol] + Diphosphate [cytosol]
   Genes: WP_091914129.1 or WP_091915869.1

71. Fatty-acid-CoA thioesterase (octadecenoate)
   H2O + Octadecenoyl-CoA (n-C18:1CoA) → CoA + H+ + Octadecenoate (n-C18:1)  (cytosol)

72. Fatty-acid-CoA ligase (hexanoate transport via vectoral Co-A coupling)
   ATP [cytosol] + CoA [cytosol] + H+ [periplasm] + Hexanoate (n-C6:0) [periplasm] → AMP [cytosol] + H+ [cytosol] + Hexanoyl-CoA (n-C6:0CoA) [cytosol] + Diphosphate [cytosol]
   Genes: WP_091914129.1 or WP_091915869.1

73. Fatty-acid-CoA thioesterase (hexanoate)
   H2O + Hexanoyl-CoA (n-C6:0CoA) → CoA + H+ + Hexanoate (n-C6:0)  (cytosol)

74. Fatty-acid-CoA ligase (octanoate transport via vectoral Co-A coupling)
   ATP [cytosol] + CoA [cytosol] + H+ [periplasm] + Octanoate (n-C8:0) [periplasm] → AMP [cytosol] + H+ [cytosol] + Octanoyl-CoA (n-C8:0CoA) [cytosol] + Diphosphate [cytosol]
   Genes: WP_091914129.1 or WP_091915869.1

75. Fatty-acid-CoA thioesterase (octanoate)
   H2O + Octanoyl-CoA (n-C8:0CoA) → CoA + H+ + Octanoate (n-C8:0)  (cytosol)

76. Glucosamine-1-phosphate N-acetyltransferase, EC 2.3.1.157
   Acetyl-CoA + D-Glucosamine 1-phosphate → N-Acetyl-D-glucosamine 1-phosphate + CoA + H+  (cytosol)
   Genes: WP_091916732.1

77. UDP-N-acetylglucosamine diphosphorylase, EC 2.7.7.23
   N-Acetyl-D-glucosamine 1-phosphate + H+ + UTP → Diphosphate + UDP-N-acetyl-D-glucosamine  (cytosol)
   Genes: WP_091916732.1

78. UDP-N-acetylglucosamine 1-carboxyvinyltransferase, EC 2.5.1.7
   Phosphoenolpyruvate + UDP-N-acetyl-D-glucosamine → Phosphate + UDP-N-acetyl-3-O-(1-carboxyvinyl)-D-glucosamine  (cytosol)
   Genes: WP_091899953.1

79. UDP-N-acetylenolpyruvoylglucosamine reductase, EC 1.3.1.98
   H+ + NADPH + UDP-N-acetyl-3-O-(1-carboxyvinyl)-D-glucosamine → NADP+ + UDP-N-acetylmuramate  (cytosol)
   Genes: WP_091916649.1

80. UDP-N-acetylmuramoyl-L-alanine synthetase, EC 6.3.2.8
   L-Alanine + ATP + UDP-N-acetylmuramate → ADP + H+ + Phosphate + UDP-N-acetylmuramoyl-L-alanine  (cytosol)
   Genes: WP_091915071.1

81. UDP-N-acetylmuramoyl-L-alanyl-D-glutamate synthetase, EC 6.3.2.9
   ATP + D-Glutamate + UDP-N-acetylmuramoyl-L-alanine → ADP + H+ + Phosphate + UDP-N-acetylmuramoyl-L-alanyl-D-glutamate  (cytosol)
   Genes: WP_091901702.1

82. UDP-N-acetylmuramoyl-L-alanyl-D-glutamyl-meso-2,6-diaminopimelate synthetase, EC 6.3.2.13
   Meso-2,6-Diaminoheptanedioate + ATP + UDP-N-acetylmuramoyl-L-alanyl-D-glutamate → ADP + H+ + Phosphate + UDP-N-acetylmuramoyl-L-alanyl-D-gamma-glutamyl-meso-2,6-diaminopimelate  (cytosol)
   Genes: WP_091901707.1

83. Alpha-D-glucose cytidylyltransferase, EC 2.7.7.33
   CTP + D-Glucose 1-phosphate + H+ ⇌ Diphosphate + CDP-glucose  (cytosol)

84. CDP glucose 4 6 dehydratase, EC 4.2.1.45
   CDP-glucose → H2O + CDP-4-dehydro-6-deoxy-D-glucose  (cytosol)

85. CDP 4 dehydro 6 deoxyglucose reductase
   H+ + NADH + CDP-4-dehydro-6-deoxy-D-glucose → H2O + NAD+ + CDP-4-dehydro-3-6-dideoxy-D-glucose  (cytosol)

86. CDP abequose synthase
   H+ + NADH + CDP-4-dehydro-3-6-dideoxy-D-glucose → NAD+ + CDP-abequose  (cytosol)

87. Abequosyl transferase
   CDP-abequose + Undecaprenyl diphosphate galactose-rhamnose-mannose → CDP + H+ + Undecaprenyl diphosphate galactose-rhamnose-mannose-abequose  (cytosol)

88. O-antigen Acetyl-Transferase
   Acetyl-CoA + Undecaprenyl diphosphate galactose-rhamnose-mannose-abequose → CoA + Undecaprenyl diphosphate galactose-rhamnose-mannose-abequose-acetyl  (cytosol)

89. Glucose-1-phosphate thymidylyltransferase, EC 2.7.7.24
   DTTP + D-Glucose 1-phosphate + H+ → DTDPglucose + Diphosphate  (cytosol)
   Genes: WP_091899699.1

90. DTDPglucose 4,6-dehydratase, EC 4.2.1.46
   DTDPglucose → DTDP-4-dehydro-6-deoxy-D-glucose + H2O  (cytosol)
   Genes: WP_091901516.1 or WP_091915477.1

91. DTDP-4-dehydrorhamnose 3,5-epimerase, EC 5.1.3.13
   DTDP-4-dehydro-6-deoxy-D-glucose → DTDP-4-dehydro-6-deoxy-L-mannose  (cytosol)
   Genes: WP_091899288.1

92. DTDP-4-dehydrorhamnose reductase, EC 1.1.1.133
   DTDP-4-dehydro-6-deoxy-L-mannose + H+ + NADPH → DTDP-L-rhamnose + NADP+  (cytosol)
   Genes: WP_091914648.1

93. Rhamnosyl transferase
   DTDP-L-rhamnose + Undecaprenyl diphosphate galactose → DTDP + H+ + Undecaprenyl diphosphate galactose-rhamnose  (cytosol)

94. Mannosyl transferase
   GDP-D-mannose + Undecaprenyl diphosphate galactose-rhamnose → GDP + H+ + Undecaprenyl diphosphate galactose-rhamnose-mannose  (cytosol)

95. UTP-glucose-1-phosphate uridylyltransferase (irreversible), EC 2.7.7.9
   D-Glucose 1-phosphate + H+ + UTP → Diphosphate + UDPglucose  (cytosol)
   Genes: WP_091899700.1

96. UDPglucose 6-dehydrogenase, EC 1.1.1.22
   H2O + 2 NAD+ + UDPglucose → 3 H+ + 2 NADH + UDP-D-glucuronate  (cytosol)
   Genes: WP_091914113.1

97. Glutamine-fructose-6-phosphate transaminase, EC 2.6.1.16
   D-Fructose 6-phosphate + L-Glutamine → D-Glucosamine 6-phosphate + L-Glutamate  (cytosol)
   Genes: WP_091914158.1

98. Phosphoglucosamine mutase, EC 5.4.2.10
   D-Glucosamine 1-phosphate ⇌ D-Glucosamine 6-phosphate  (cytosol)

99. Glutamate racemase, EC 5.1.1.3
   D-Glutamate ⇌ L-Glutamate  (cytosol)
   Genes: WP_091901799.1

100. Myo-inositol 1-phosphatase, EC 3.1.3.25
   H2O + 1D-myo-Inositol 1-phosphate → Myo-Inositol + Phosphate  (cytosol)

101. Undecaprenyl-diphosphatase
   H2O + Undecaprenyl diphosphate → H+ + Phosphate + Undecaprenyl phosphate  (cytosol)
   Genes: WP_091915564.1

102. Undecaprenol-phosphate galactosephosphotransferase
   2 H+ + Undecaprenyl phosphate + UDPgalactose → UMP + Undecaprenyl diphosphate galactose  (cytosol)

103. Undecaprenyl-diphosphatase (periplasm)
   H2O + Undecaprenyl diphosphate → H+ + Phosphate + Undecaprenyl phosphate  (extracellular space)
   Genes: WP_091915564.1

104. GDP-mannose phyrophosphatase, EC 3.6.1.21
   GDP-D-mannose + H2O → GMP + 2 H+ + D-Mannose 1-phosphate  (cytosol)

105. Mannose-1-phosphate guanylyltransferase (GDP), EC 2.7.7.22
   GDP + H+ + D-Mannose 1-phosphate → GDP-D-mannose + Phosphate  (cytosol)
   Genes: WP_091899667.1 or WP_091899814.1 or WP_091916848.1

Subsystem: Cell Envelope Biosynthesis